1496.5988.PATRIC.KEGGprot.bhi (csbl/cdifficile_diet_interactions): genome-scale metabolic model of an organism or community that the file does not name
File 1496.5988.PATRIC.KEGGprot.bhi.sbml in the GitHub repository csbl/cdifficile_diet_interactions.

The model has 1106 reactions, 1219 metabolites and 1207 genes. Metabolites by compartment: cytosol 1173, extracellular 46.
The model file names no subsystems; reactions are grouped by the subsystem or pathway that their identifiers have in BiGG, VMH, KEGG or MetaCyc, so a group may be only a fragment of its pathway.

Subsystems (reactions, genes):
- Reactions with no subsystem: 108, 184
- Purine metabolism: 72, 85
- Pyrimidine metabolism: 59, 56
- Exchange and demand reactions: 47, 0
- Porphyrin and chlorophyll metabolism: 39, 46
- Transport: 39, 0
- Glycolysis / Gluconeogenesis: 28, 64
- Cysteine and methionine metabolism: 26, 40
- Arginine and proline metabolism: 24, 46
- Fructose and mannose metabolism: 22, 78
- Fatty acid biosynthesis: 22, 15
- Glycine, serine and threonine metabolism: 20, 31
- Alanine, aspartate and glutamate metabolism: 20, 39
- Amino sugar and nucleotide sugar metabolism: 17, 25
- Starch and sucrose metabolism: 16, 33
- Pentose phosphate pathway: 16, 32
- Nicotinate and nicotinamide metabolism: 16, 17
- Histidine metabolism: 15, 21
- Phenylalanine, tyrosine and tryptophan biosynthesis: 15, 23
- Methane metabolism: 15, 29
- Ubiquinone and other terpenoid-quinone biosynthesis: 15, 27
- Glycerophospholipid metabolism: 14, 21
- One carbon pool by folate: 14, 8
- Galactose metabolism: 14, 41
- Valine, leucine and isoleucine biosynthesis: 13, 7
- Pantothenate and CoA biosynthesis: 13, 13
- Folate biosynthesis: 12, 18
- Lysine biosynthesis: 12, 35
- Terpenoid backbone biosynthesis: 12, 14
- Biosynthesis of unsaturated fatty acids: 11, 5
- Phenylalanine metabolism: 11, 33
- Pentose and glucuronate interconversions: 10, 18
- Riboflavin metabolism: 10, 15
- Tryptophan metabolism: 10, 11
- Vitamin B6 metabolism: 10, 6
- Glyoxylate and dicarboxylate metabolism: 9, 17
- Pyruvate metabolism: 9, 26
- Thiamine metabolism: 9, 16
- Selenocompound metabolism: 8, 27
- Fatty Acid Degradation: 8, 17
- Propanoate metabolism: 8, 13
- Peptidoglycan biosynthesis: 8, 10
- Glutathione metabolism: 8, 8
- Drug metabolism - other enzymes: 8, 14
- Butanoate metabolism: 7, 16
- Nitrogen metabolism: 7, 17
- Glycerolipid metabolism: 7, 12
- Chloroalkane and chloroalkene degradation: 7, 8
- Chlorocyclohexane and chlorobenzene degradation: 7, 4
- Toluene degradation: 7, 4
- Streptomycin biosynthesis: 6, 16
- Glucosinolate biosynthesis: 6, 1
- Valine, leucine and isoleucine degradation: 6, 3
- Ascorbate and aldarate metabolism: 5, 14
- Cyanoamino acid metabolism: 5, 5
- Aminobenzoate degradation: 5, 9
- Tyrosine metabolism: 5, 7
- Citrate cycle (TCA cycle): 5, 5
- D-Glutamine and D-glutamate metabolism: 4, 5
- D-Arginine and D-ornithine metabolism: 4, 4
- Lysine degradation: 4, 4
- Lipopolysaccharide biosynthesis: 4, 4
- beta-Alanine metabolism: 4, 4
- Phenylpropanoid biosynthesis: 4, 4
- Benzoate degradation: 4, 9
- Sulfur metabolism: 4, 5
- Monoterpenoid biosynthesis: 4, 1
- Limonene and pinene degradation: 3, 4
- Styrene degradation: 3, 6
- Taurine and hypotaurine metabolism: 3, 5
- Drug metabolism - cytochrome P450: 3, 2
- D-Alanine metabolism: 3, 5
- fatty acid beta-oxidation II (peroxisome): 3, 6
- Fluorobenzoate degradation: 3, 3
- Lipoic acid metabolism: 3, 4
- Biotin metabolism: 3, 4
- Sphingolipid metabolism: 3, 3
- Caprolactam degradation: 2, 4
- Fatty acid elongation: 2, 5
- Inositol phosphate metabolism: 2, 3
- Synthesis and degradation of ketone bodies: 2, 2
- dTDP-3-acetamido-alpha-D-fucose biosynthesis: 2, 2
- molybdenum cofactor biosynthesis: 2, 8
- Naphthalene degradation: 2, 5
- Arachidonic acid metabolism: 2, 1
- Carbon fixation in photosynthetic organisms: 2, 8
- Butirosin and neomycin biosynthesis: 2, 3
- Carbon fixation pathways in prokaryotes: 2, 2
- pyruvate fermentation to acetate and lactate I: 1, 5
- Tropane, piperidine and pyridine alkaloid biosynthesis: 1, 2
- Aminoacyl-tRNA biosynthesis: 1, 1
- Metabolism of xenobiotics by cytochrome P450: 1, 2
- Retinol metabolism: 1, 2
- Carotenoid biosynthesis: 1, 1
- glycerol degradation V: 1, 3
- S-methyl-5'-thioadenosine degradation III: 1, 5
- Biosynthesis of ansamycins: 1, 6
- cyanate degradation: 1, 2
- superpathway of (Kdo)2-lipid A biosynthesis: 1, 3
- superpathway of cytosolic glycolysis (plants), pyruvate dehydrogenase and TCA cycle: 1, 2
- vancomycin resistance I: 1, 1
- trehalose degradation I (low osmolarity): 1, 5
- enterobacterial common antigen biosynthesis: 1, 1
- Biosynthesis of vancomycin group antibiotics: 1, 2
- Steroid degradation: 1, 1
- Ether lipid metabolism: 1, 1
- Phosphonate and phosphinate metabolism: 1, 1
- N-Glycan biosynthesis: 1, 2
- Geraniol degradation: 1, 1
- Biosynthesis of siderophore group nonribosomal peptides: 1, 1
- acetyl-CoA fermentation to butanoate II: 1, 1
- Steroid hormone biosynthesis: 1, 1
- C5-Branched dibasic acid metabolism: 1, 1
- lactose degradation II: 1, 1
- nylon-6 oligomer degradation: 1, 1
- Xylene degradation: 1, 1
- citrate lyase activation: 1, 1
- Biosynthesis of 12-, 14- and 16-membered macrolides: 1, 1
- rubber biosynthesis: 1, 0
- ATP biosynthesis: 1, 0
- L-lysine biosynthesis I: 1, 0
- 4-aminophenol degradation: 1, 0
- iron reduction and absorption: 1, 0
- L-methionine biosynthesis IV (archaea): 1, 0
- nitrogen fixation I (ferredoxin): 1, 0
- oleoresin monoterpene volatiles biosynthesis: 1, 0
- poly(ribitol phosphate) wall teichoic acid biosynthesis I (B. subtilis): 1, 0
- nitrate reduction I (denitrification): 1, 0
- 1,3-propanediol biosynthesis (engineered): 1, 0

Biomass reaction Biomass Reaction: 0.4 Protein biosynthesis + 0.15 RNA transcription + 0.05 DNA replication + 0.05 Lipid + 0.2 Cell Wall polymer + 0.2 Cofactor Pool + 20 H2O + 20 ATP => Biomass + 20 ADP + 20 Phosphate